# Carbon fixation pathways in prokaryotes - Alteromonas mediterranea UM7
KEGG pathway amai00720
Organism: Alteromonas mediterranea UM7 (Prokaryotes > Bacteria > other Gammaproteobacteria > Alteromonas)
The steps and any description are KEGG's general ones. This genome's genes are matched to them by orthology.
Class: Metabolism > Energy metabolism

Phosphate acetyltransferase-acetate kinase pathway, acetyl-CoA => acetate (module M00579, complete in this genome):
Step 1: Acetyl-CoA <=> Acetyl phosphate. Acetyl-CoA + Orthophosphate <=> CoA + Acetyl phosphate (R00230, EC 2.3.1.8). Catalysed by phosphate acetyltransferase: I635_07555.
Step 2: Acetyl phosphate <=> Acetate. ATP + Acetate <=> ADP + Acetyl phosphate (R00315, EC 2.7.2.1). Catalysed by acetate kinase: I635_07550, I635_16620.

Reductive citrate cycle (Arnon-Buchanan cycle) (module M00173, partly present):
Step 1: Acetyl-CoA => Pyruvate. Reaction R01196 or R10866. No gene is listed for this step.
Step 2: Pyruvate => Phosphoenolpyruvate. ATP + Pyruvate + H2O <=> AMP + Phosphoenolpyruvate + Orthophosphate (R00199, EC 2.7.9.2). Catalysed by pyruvate, water dikinase: I635_09560.
Step 3: Phosphoenolpyruvate => Oxaloacetate. Orthophosphate + Oxaloacetate <=> H2O + Phosphoenolpyruvate + CO2 (R00345, EC 4.1.1.31). Catalysed by phosphoenolpyruvate carboxylase: I635_17350.
Step 4: Oxaloacetate => (S)-Malate. (S)-Malate + NAD+ <=> Oxaloacetate + NADH + H+ (R00342, EC 1.1.1.37). Catalysed by malate dehydrogenase: I635_17370.
Step 5: (S)-Malate <=> Fumarate. (S)-Malate <=> Fumarate + H2O (R01082, EC 4.2.1.2). Catalysed by fumarate hydratase, class I: I635_10615; fumarate hydratase, class II: I635_15815.
Step 6: Fumarate <=> Succinate. Quinone + Succinate <=> Hydroquinone + Fumarate (R02164, EC 1.3.5.1). Catalysed by succinate dehydrogenase flavoprotein subunit: sdhA (I635_10285); succinate dehydrogenase iron-sulfur subunit: I635_10290; succinate dehydrogenase cytochrome b subunit: I635_10275; succinate dehydrogenase membrane anchor subunit: I635_10280.
Step 7: Succinate => Succinyl-CoA. ATP + Succinate + CoA <=> ADP + Orthophosphate + Succinyl-CoA (R00405, EC 6.2.1.5). Catalysed by succinyl-CoA synthetase alpha subunit: I635_10310; succinyl-CoA synthetase beta subunit: I635_10305.
Step 8: Succinyl-CoA => 2-Oxoglutarate. Reaction R01197. No gene is listed for this step.
Step 9: 2-Oxoglutarate => Isocitrate. Isocitrate + NADP+ <=> 2-Oxoglutarate + CO2 + NADPH + H+ (R00267, EC 1.1.1.42). Catalysed by isocitrate dehydrogenase: I635_09630.
Step 10: Isocitrate => cis-Aconitate. Isocitrate <=> cis-Aconitate + H2O (R01900, EC 4.2.1.3). Catalysed by aconitate hydratase: I635_01995; aconitate hydratase 2 / 2-methylisocitrate dehydratase: I635_03600, I635_03620.
Step 11: cis-Aconitate => Citrate. Citrate <=> cis-Aconitate + H2O (R01325, EC 4.2.1.3). Catalysed by aconitate hydratase: I635_01995; aconitate hydratase 2 / 2-methylisocitrate dehydratase: I635_03600, I635_03620.
Step 12: Citrate => (3S)-Citryl-CoA. Reaction R01322. No gene is listed for this step.
Step 13: (3S)-Citryl-CoA => Oxaloacetate + Acetyl-CoA. Reaction R00354. No gene is listed for this step.

Further reactions:
- Acetyl-CoA => Malonyl-CoA. ATP + Acetyl-CoA + HCO3- <=> ADP + Orthophosphate + Malonyl-CoA (R00742, EC 6.4.1.2). Catalysed by acetyl-CoA carboxylase, biotin carboxylase subunit: I635_19365; acetyl-CoA carboxylase carboxyl transferase subunit alpha: I635_04875; acetyl-CoA carboxylase carboxyl transferase subunit beta: I635_12635; acetyl-CoA carboxylase biotin carboxyl carrier protein: I635_19360.
- Acetoacetyl-CoA => Acetyl-CoA. 2 Acetyl-CoA <=> CoA + Acetoacetyl-CoA (R00238, EC 2.3.1.16, 2.3.1.9). Catalysed by acetyl-CoA C-acetyltransferase: I635_09170, I635_08480.
- 10-Formyltetrahydrofolate => 5,10-Methenyltetrahydrofolate. 5,10-Methenyltetrahydrofolate + H2O <=> 10-Formyltetrahydrofolate + H+ (R01655, EC 3.5.4.9). Catalysed by methylenetetrahydrofolate dehydrogenase (NADP+) / methenyltetrahydrofolate cyclohydrolase: I635_13640.
- 5,10-Methenyltetrahydrofolate => 5,10-Methylenetetrahydrofolate. 5,10-Methylenetetrahydrofolate + NADP+ <=> 5,10-Methenyltetrahydrofolate + NADPH (R01220, EC 1.5.1.5). Catalysed by methylenetetrahydrofolate dehydrogenase (NADP+) / methenyltetrahydrofolate cyclohydrolase: I635_13640.
- 5,10-Methylenetetrahydrofolate => 5-Methyltetrahydrofolate. 5-Methyltetrahydrofolate + NAD+ <=> 5,10-Methylenetetrahydrofolate + NADH + H+ (R07168, EC 1.5.1.54). Catalysed by methylenetetrahydrofolate reductase (NADH): I635_18260.
- Acetate => Acetyl-CoA. ATP + Acetate + CoA <=> AMP + Diphosphate + Acetyl-CoA (R00235, EC 6.2.1.1). Catalysed by acetyl-CoA synthetase: I635_17485.

Modules complete in this genome:
- Phosphate acetyltransferase-acetate kinase pathway, acetyl-CoA => acetate (M00579)
